. (ModelSEED/MicrobiomeNotebooks): Glycolysis / Gluconeogenesis
Organism: Thomasclavelia spiroformis DSM 1552
13 reactions and 15 genes.
The model file names no subsystems; reactions are grouped by the subsystem or pathway that their identifiers have in BiGG, VMH, KEGG or MetaCyc, so a group may be only a fragment of its pathway.

- NAD + Phosphate + Glyceraldehyde3-phosphate ⇌ NADH + H+ + 1,3-Bisphospho-D-glycerate in the cytosol. D-Glyceraldehyde-3-phosphate:NAD+ oxidoreductase(phosphorylating) (EC 1.2.1.12, 1.2.1.59), encoded by IKAFOJ_01205.
- ATP + 3-Phosphoglycerate ⇌ ADP + 1,3-Bisphospho-D-glycerate in the cytosol. ATP:3-phospho-D-glycerate 1-phosphotransferase (EC 2.7.2.3), encoded by IKAFOJ_11620.
- NAD + L-Lactate ⇌ NADH + Pyruvate + H+ in the cytosol. (S)-Lactate:NAD+ oxidoreductase (EC 1.1.1.27), encoded by IKAFOJ_00530.
- Pyruvate + TPP + H+ → CO2 + 2-Hydroxyethyl-ThPP in the cytosol. pyruvate:thiamin diphosphate acetaldehydetransferase (decarboxylating) (EC 1.2.4.1, 2.2.1.6, 4.1.1.1), encoded by IKAFOJ_11665 or IKAFOJ_11635.
- Glyceraldehyde3-phosphate ⇌ Glycerone-phosphate in the cytosol. D-glyceraldehyde-3-phosphate aldose-ketose-isomerase (EC 5.3.1.1), encoded by IKAFOJ_11615.
- 2-Phospho-D-glycerate ⇌ 3-Phosphoglycerate in the cytosol. 2-Phospho-D-glycerate 2,3-phosphomutase (EC 5.4.2.1, 5.4.2.11, 5.4.2.12), encoded by IKAFOJ_02105.
- NAD + Ethanol ⇌ NADH + H+ + Acetaldehyde in the cytosol. Ethanol:NAD+ oxidoreductase (EC 1.1.1.1, 1.1.1.71), encoded by IKAFOJ_10915.
- H2O + NAD + Acetaldehyde → NADH + Acetate + 2 H+ in the cytosol. Acetaldehyde:NAD+ oxidoreductase (EC 1.2.1.3, 1.2.1.5), encoded by IKAFOJ_10510.
- 2-Phospho-D-glycerate ⇌ H2O + Phosphoenolpyruvate in the cytosol. 2-phospho-D-glycerate hydro-lyase (phosphoenolpyruvate-forming) (EC 4.2.1.11), encoded by IKAFOJ_06460 or IKAFOJ_07915.
- ADP + Phosphoenolpyruvate + H+ → ATP + Pyruvate in the cytosol. ATP:pyruvate 2-O-phosphotransferase (EC 2.7.1.40), encoded by IKAFOJ_02550 or IKAFOJ_02635.
- Glucose-1-phosphate ⇌ D-glucose-6-phosphate in the cytosol. alpha-D-Glucose 1-phosphate 1,6-phosphomutase (EC 5.4.2.2, 5.4.2.5), encoded by IKAFOJ_09110.
- D-Glucose ⇌ beta-D-Glucose in the cytosol. D-glucose 1-epimerase (EC 5.1.3.3), encoded by IKAFOJ_06070.
- Glucose-1-phosphate ⇌ 6-O-phosphonato-alpha-D-glucopyranose in the cytosol. phosphoglucose mutase (EC 5.4.2.2), encoded by IKAFOJ_09110.